Sesquiterpenoid and triterpenoid biosynthesis in Pongo abelii
Subsystem of Path2Models BMID000000140269, a genome-scale metabolic model of Pongo abelii. It holds 3 reactions and 2 genes.
The model assigns no subsystems; reactions are grouped by the KEGG pathway of their KEGG reaction, so a group may be only a fragment of its pathway. Arrows are two-way because the pipeline did not curate directions.

1. farnesyl-diphosphate:farnesyl-diphosphate farnesyltransferase, EC 2.5.1.-, 2.5.1.103, 2.5.1.21, 2.5.1.96
   2 Farnesyl diphosphate <=> diphosphate(3-) + presqualene diphosphate  (intracellular)
   Genes: FDFT1
   KEGG R00702

2. presqualene-diphosphate diphosphate-lyase (reducing, squalene-forming), EC 1.3.1.-, 1.3.1.96, 2.5.1.21
   H(+) + presqualene diphosphate + NADPH <=> diphosphate(3-) + squalene + NADP(+)  (intracellular)
   Genes: FDFT1
   KEGG R02872

3. squalene,NADPH:oxygen oxidoreductase (2,3-epoxidizing), EC 1.14.13.132, 1.14.99.7
   H(+) + squalene + dioxygen + NADPH <=> (S)-2,3-epoxysqualene + H2O + NADP(+)  (intracellular)
   Genes: SQLE
   KEGG R02874

Genes: FDFT1, SQLE